A KEGG organism pathway
Organism: Paraburkholderia edwinii (Prokaryotes > Bacteria > Betaproteobacteria > Paraburkholderia)
Derived from the reference map by orthology, which does not show that the pathway is active here.

## Reaction sequence 1
1) CO2 + D-Ribulose 1,5-bisphosphate => 3-Phospho-D-glycerate. D-Ribulose 1,5-bisphosphate + CO2 + H2O <=> 2 3-Phospho-D-glycerate (R00024, EC 4.1.1.39). Catalysed by ribulose-bisphosphate carboxylase large chain: KZJ38_25000; ribulose-bisphosphate carboxylase small chain: KZJ38_25005.
2) 3-Phospho-D-glycerate <=> 3-Phospho-D-glyceroyl phosphate. ATP + 3-Phospho-D-glycerate <=> ADP + 3-Phospho-D-glyceroyl phosphate (R01512, EC 2.7.2.3). Catalysed by phosphoglycerate kinase: KZJ38_20215.
3) 3-Phospho-D-glyceroyl phosphate <=> D-Glyceraldehyde 3-phosphate. D-Glyceraldehyde 3-phosphate + Orthophosphate + NAD+ <=> 3-Phospho-D-glyceroyl phosphate + NADH + H+ (R01061, EC 1.2.1.12). Catalysed by glyceraldehyde 3-phosphate dehydrogenase (phosphorylating): gap (KZJ38_04255).
4) D-Glyceraldehyde 3-phosphate <=> Glycerone phosphate (R01015, EC 5.3.1.1). Catalysed by triosephosphate isomerase (TIM): tpiA (KZJ38_08325).
5) D-Glyceraldehyde 3-phosphate + Glycerone phosphate <=> D-Fructose 1,6-bisphosphate. D-Fructose 1,6-bisphosphate <=> Glycerone phosphate + D-Glyceraldehyde 3-phosphate (R01068, EC 4.1.2.13). Catalysed by fructose-bisphosphate aldolase, class I: KZJ38_35110; fructose-bisphosphate aldolase, class II: fba (KZJ38_20205).
6) D-Fructose 1,6-bisphosphate => D-Fructose 6-phosphate. D-Fructose 1,6-bisphosphate + H2O <=> D-Fructose 6-phosphate + Orthophosphate (R00762, EC 3.1.3.11). Catalysed by fructose-1,6-bisphosphatase I / sedoheptulose-1,7-bisphosphatase: KZJ38_25015; fructose-1,6-bisphosphatase I: KZJ38_06130.
7) D-Fructose 6-phosphate + D-Glyceraldehyde 3-phosphate <=> D-Erythrose 4-phosphate + D-Xylulose 5-phosphate (R01067, EC 2.2.1.1). Catalysed by transketolase: tkt (KZJ38_04250), tkt (KZJ38_12400).
8) D-Erythrose 4-phosphate + Glycerone phosphate => Sedoheptulose 1,7-bisphosphate. Sedoheptulose 1,7-bisphosphate <=> Glycerone phosphate + D-Erythrose 4-phosphate (R01829, EC 4.1.2.13). Catalysed by fructose-bisphosphate aldolase, class I: KZJ38_35110; fructose-bisphosphate aldolase, class II: fba.
9) From the product of step 7: D-Erythrose 4-phosphate + D-Fructose 6-phosphate <=> Sedoheptulose 7-phosphate + D-Glyceraldehyde 3-phosphate. Sedoheptulose 7-phosphate + D-Glyceraldehyde 3-phosphate <=> D-Erythrose 4-phosphate + D-Fructose 6-phosphate (R08575, EC 2.2.1.2). Catalysed by transaldolase: tal (KZJ38_15030).
10) From the product of step 8: Sedoheptulose 1,7-bisphosphate => Sedoheptulose 7-phosphate. Sedoheptulose 1,7-bisphosphate + H2O <=> Sedoheptulose 7-phosphate + Orthophosphate (R01845, EC 3.1.3.11, 3.1.3.37). Catalysed by fructose-1,6-bisphosphatase I / sedoheptulose-1,7-bisphosphatase: KZJ38_25015.
11) Sedoheptulose 7-phosphate + D-Glyceraldehyde 3-phosphate <=> D-Ribose 5-phosphate + D-Xylulose 5-phosphate (R01641, EC 2.2.1.1). Catalysed by transketolase: tkt.
12) D-Ribose 5-phosphate <=> D-Ribulose 5-phosphate (R01056, EC 5.3.1.6). Catalysed by ribose 5-phosphate isomerase A: rpiA (KZJ38_09530); ribose 5-phosphate isomerase B: rpiB (KZJ38_35475).
13) From the product of step 11: D-Xylulose 5-phosphate <=> D-Ribulose 5-phosphate. D-Ribulose 5-phosphate <=> D-Xylulose 5-phosphate (R01529, EC 5.1.3.1). Catalysed by ribulose-phosphate 3-epimerase: rpe (KZJ38_03730).
14) D-Ribulose 5-phosphate => D-Ribulose 1,5-bisphosphate. ATP + D-Ribulose 5-phosphate <=> ADP + D-Ribulose 1,5-bisphosphate (R01523, EC 2.7.1.19). Catalysed by phosphoribulokinase: KZJ38_25020.

## Reaction sequence 2
1) beta-D-Glucose 6-phosphate => D-Glucono-1,5-lactone 6-phosphate. beta-D-Glucose 6-phosphate + NADP+ <=> D-Glucono-1,5-lactone 6-phosphate + NADPH + H+ (R02736, EC 1.1.1.363, 1.1.1.49). Catalysed by glucose-6-phosphate 1-dehydrogenase: zwf (KZJ38_05375), zwf (KZJ38_18835), zwf (KZJ38_30750). Alternatively: beta-D-Glucose 6-phosphate + NAD+ <=> D-Glucono-1,5-lactone 6-phosphate + NADH + H+ (R10907, EC 1.1.1.363). Catalysed by glucose-6-phosphate 1-dehydrogenase: zwf.
2) D-Glucono-1,5-lactone 6-phosphate => 6-Phospho-D-gluconate. D-Glucono-1,5-lactone 6-phosphate + H2O <=> 6-Phospho-D-gluconate (R02035, EC 3.1.1.31). Catalysed by 6-phosphogluconolactonase: pgl (KZJ38_18840); 6-phosphogluconolactonase: KZJ38_14960.
3) 6-Phospho-D-gluconate => D-Ribulose 5-phosphate. 6-Phospho-D-gluconate + NADP+ <=> D-Ribulose 5-phosphate + CO2 + NADPH + H+ (R01528, EC 1.1.1.44). Catalysed by 6-phosphogluconate dehydrogenase: gnd (KZJ38_12395), gndA (KZJ38_35590). Alternatively: 6-Phospho-D-gluconate + NAD+ <=> D-Ribulose 5-phosphate + CO2 + NADH + H+ (R10221, EC 1.1.1.343). Catalysed by 6-phosphogluconate dehydrogenase: gnd, gndA.
4) D-Ribulose 5-phosphate <=> D-Xylulose 5-phosphate. Reaction R01529 (rpe), as in step 13 of reaction sequence 1.
5) From the product of step 3: D-Ribulose 5-phosphate <=> D-Ribose 5-phosphate. Reaction R01056 (rpiA, rpiB), as in step 12 of reaction sequence 1.
6) D-Ribose 5-phosphate + D-Xylulose 5-phosphate <=> Sedoheptulose 7-phosphate + D-Glyceraldehyde 3-phosphate. Reaction R01641 (tkt), as in step 11 of reaction sequence 1.
7) Sedoheptulose 7-phosphate + D-Glyceraldehyde 3-phosphate <=> D-Erythrose 4-phosphate + D-Fructose 6-phosphate. Reaction R08575 (tal), as in step 9 of reaction sequence 1.
8) D-Erythrose 4-phosphate + D-Xylulose 5-phosphate <=> D-Fructose 6-phosphate + D-Glyceraldehyde 3-phosphate. Reaction R01067 (tkt), as in step 7 of reaction sequence 1.
9) D-Fructose 6-phosphate <=> alpha-D-Glucose 6-phosphate. alpha-D-Glucose 6-phosphate <=> D-Fructose 6-phosphate (R13199, EC 5.3.1.9). Catalysed by glucose-6-phosphate isomerase: pgi (KZJ38_10475).
10) alpha-D-Glucose 6-phosphate <=> beta-D-Glucose 6-phosphate (R02739, EC 5.3.1.9). Catalysed by glucose-6-phosphate isomerase: pgi.

## Reaction sequence 3
1) Acetyl-CoA + Oxaloacetate <=> Citrate. Citrate + CoA <=> Acetyl-CoA + H2O + Oxaloacetate (R00351, EC 2.3.3.1, 2.3.3.5). Catalysed by citrate synthase: KZJ38_19720, KZJ38_27990, gltA (KZJ38_34280), gltA (KZJ38_36225); 2-methylcitrate synthase: prpC (KZJ38_31115), prpC (KZJ38_36270).
2) Citrate => Isocitrate. Citrate <=> cis-Aconitate + H2O (R01325, EC 4.2.1.3). Catalysed by aconitate hydratase: acnA (KZJ38_36285). Then: Isocitrate <=> cis-Aconitate + H2O (R01900, EC 4.2.1.3). Catalysed by aconitate hydratase: acnA. Alternatively: Citrate <=> Isocitrate (R01324, EC 4.2.1.3). Catalysed by aconitate hydratase: acnA.
3) Isocitrate => 2-Oxoglutarate. Isocitrate + NADP+ <=> Oxalosuccinate + NADPH + H+ (R01899, EC 1.1.1.42). Catalysed by isocitrate dehydrogenase: KZJ38_11955, icd (KZJ38_19640). Then: Oxalosuccinate <=> 2-Oxoglutarate + CO2 (R00268, EC 1.1.1.42). Catalysed by isocitrate dehydrogenase: KZJ38_11955, icd. Alternatively: Isocitrate + NADP+ <=> 2-Oxoglutarate + CO2 + NADPH + H+ (R00267, EC 1.1.1.42). Catalysed by isocitrate dehydrogenase: KZJ38_11955, icd.
4) 2-Oxoglutarate + Enzyme N6-(lipoyl)lysine => [Dihydrolipoyllysine-residue succinyltransferase] S-succinyldihydrolipoyllysine. 2-Oxoglutarate + Thiamin diphosphate <=> 3-Carboxy-1-hydroxypropyl-ThPP + CO2 (R00621, EC 1.2.4.2). Catalysed by 2-oxoglutarate dehydrogenase E1 component: KZJ38_09400. Then: 3-Carboxy-1-hydroxypropyl-ThPP + Enzyme N6-(lipoyl)lysine <=> [Dihydrolipoyllysine-residue succinyltransferase] S-succinyldihydrolipoyllysine + Thiamin diphosphate (R03316, EC 1.2.4.2). Catalysed by 2-oxoglutarate dehydrogenase E1 component: KZJ38_09400. Alternatively: 2-Oxoglutarate + Enzyme N6-(lipoyl)lysine <=> [Dihydrolipoyllysine-residue succinyltransferase] S-succinyldihydrolipoyllysine + CO2 (R01700, EC 1.2.4.2). Catalysed by 2-oxoglutarate dehydrogenase E1 component: KZJ38_09400.
5) [Dihydrolipoyllysine-residue succinyltransferase] S-succinyldihydrolipoyllysine => Succinyl-CoA + Enzyme N6-(dihydrolipoyl)lysine. Succinyl-CoA + Enzyme N6-(dihydrolipoyl)lysine <=> CoA + [Dihydrolipoyllysine-residue succinyltransferase] S-succinyldihydrolipoyllysine (R02570, EC 2.3.1.61). Catalysed by 2-oxoglutarate dehydrogenase E2 component (dihydrolipoamide succinyltransferase): odhB (KZJ38_09405).
6) Enzyme N6-(dihydrolipoyl)lysine => Enzyme N6-(lipoyl)lysine. Enzyme N6-(dihydrolipoyl)lysine + NAD+ <=> Enzyme N6-(lipoyl)lysine + NADH + H+ (R07618, EC 1.8.1.4). Catalysed by dihydrolipoyl dehydrogenase: lpdA (KZJ38_09410), lpdA (KZJ38_14250), KZJ38_33225.
7) Succinyl-CoA <=> Succinate. ATP + Succinate + CoA <=> ADP + Orthophosphate + Succinyl-CoA (R00405, EC 6.2.1.5). Catalysed by succinyl-CoA synthetase alpha subunit: sucD (KZJ38_20285), sucD (KZJ38_29585); succinyl-CoA synthetase beta subunit: sucC (KZJ38_20290), sucC (KZJ38_29590).
8) Succinate <=> Fumarate. Quinone + Succinate <=> Hydroquinone + Fumarate (R02164, EC 1.3.5.1). Catalysed by succinate dehydrogenase flavoprotein subunit: sdhA (KZJ38_36240); succinate dehydrogenase iron-sulfur subunit: KZJ38_11610, KZJ38_36235; succinate dehydrogenase cytochrome b subunit: sdhC (KZJ38_36250); succinate dehydrogenase membrane anchor subunit: sdhD (KZJ38_36245); succinate dehydrogenase flavoprotein subunit: KZJ38_22680; succinate dehydrogenase iron-sulfur subunit: KZJ38_22705; succinate dehydrogenase subunit C: KZJ38_22700; succinate dehydrogenase subunit D: sdhC (KZJ38_22695).
9) Fumarate <=> (S)-Malate. (S)-Malate <=> Fumarate + H2O (R01082, EC 4.2.1.2). Catalysed by fumarate hydratase, class I: KZJ38_08695; fumarate hydratase, class II: fumC (KZJ38_06700), fumC (KZJ38_24295).
10) (S)-Malate <=> Oxaloacetate. (S)-Malate + NAD+ <=> Oxaloacetate + NADH + H+ (R00342, EC 1.1.1.37). Catalysed by malate dehydrogenase: KZJ38_36260.

## Reaction sequence 4
1) Glycerone phosphate <=> D-Glyceraldehyde 3-phosphate. Reaction R01015 (tpiA), as in step 4 of reaction sequence 1.
2) D-Glyceraldehyde 3-phosphate <=> 3-Phospho-D-glyceroyl phosphate. Reaction R01061 (gap), as in step 3 of reaction sequence 1.
3) 3-Phospho-D-glyceroyl phosphate <=> 3-Phospho-D-glycerate. Reaction R01512 (KZJ38_20215), as in step 2 of reaction sequence 1.
4) 3-Phospho-D-glycerate <=> 2-Phospho-D-glycerate. 2-Phospho-D-glycerate <=> 3-Phospho-D-glycerate (R01518, EC 5.4.2.11). Catalysed by 2,3-bisphosphoglycerate-dependent phosphoglycerate mutase: gpmA (KZJ38_21380), KZJ38_26750; 2,3-bisphosphoglycerate-dependent phosphoglycerate mutase: KZJ38_04490.
5) 2-Phospho-D-glycerate <=> Phosphoenolpyruvate. 2-Phospho-D-glycerate <=> Phosphoenolpyruvate + H2O (R00658, EC 4.2.1.11). Catalysed by enolase 1/2/3: eno (KZJ38_14090).
6) Phosphoenolpyruvate => Pyruvate. ATP + Pyruvate <=> ADP + Phosphoenolpyruvate (R00200, EC 2.7.1.40). Catalysed by pyruvate kinase: pyk (KZJ38_20210).

## Reaction sequence 5 (genes listed for only part of it)
1) Oxaloacetate + Propanoyl-CoA <=> 2-Methylcitrate. 2-Methylcitrate + CoA <=> Propanoyl-CoA + Oxaloacetate + H2O (R00931, EC 2.3.3.5). Catalysed by 2-methylcitrate synthase: prpC.
2) 2-Methylcitrate => 2-Methyl-trans-aconitate. Reaction R11263. No gene is listed for this step.
3) 2-Methyl-trans-aconitate <=> (Z)-But-2-ene-1,2,3-tricarboxylate (R11264, EC 5.3.3.-). Catalysed by 2-methylaconitate isomerase: prpF (KZJ38_20480).
  Alternative to steps 2-3: 2-Methylcitrate => (Z)-But-2-ene-1,2,3-tricarboxylate. 2-Methylcitrate <=> (Z)-But-2-ene-1,2,3-tricarboxylate + H2O (R04424, EC 4.2.1.79). Catalysed by 2-methylcitrate dehydratase: KZJ38_36280.
4) (Z)-But-2-ene-1,2,3-tricarboxylate <=> (2S,3R)-3-Hydroxybutane-1,2,3-tricarboxylate. (2S,3R)-3-Hydroxybutane-1,2,3-tricarboxylate <=> (Z)-But-2-ene-1,2,3-tricarboxylate + H2O (R04425, EC 4.2.1.99). Catalysed by aconitate hydratase A / 2-methylisocitrate dehydratase: acnA.
5) (2S,3R)-3-Hydroxybutane-1,2,3-tricarboxylate <=> Succinate. (2S,3R)-3-Hydroxybutane-1,2,3-tricarboxylate <=> Pyruvate + Succinate (R00409, EC 4.1.3.30). Catalysed by isocitrate/methylisocitrate lyase: aceA (KZJ38_13620); methylisocitrate lyase: prpB (KZJ38_31120).
6) Succinate <=> Fumarate. Reaction R02164 (sdhA, KZJ38_11610, KZJ38_36235, sdhC, sdhD, KZJ38_22680, KZJ38_22705, KZJ38_22700), as in step 8 of reaction sequence 3.
7) Fumarate <=> (S)-Malate. Reaction R01082 (KZJ38_08695, fumC), as in step 9 of reaction sequence 3.
8) (S)-Malate <=> Oxaloacetate. Reaction R00342 (KZJ38_36260), as in step 10 of reaction sequence 3.

## Reaction sequence 6
1) Acetyl-CoA + Oxaloacetate <=> Citrate. Reaction R00351 (KZJ38_19720, KZJ38_27990, gltA, prpC), as in step 1 of reaction sequence 3.
2) Citrate => cis-Aconitate. Reaction R01325 (acnA), as in step 2 of reaction sequence 3.
3) cis-Aconitate => Isocitrate. Reaction R01900 (acnA), as in step 2 of reaction sequence 3.
4) Isocitrate => Glyoxylate. Isocitrate <=> Succinate + Glyoxylate (R00479, EC 4.1.3.1). Catalysed by isocitrate/methylisocitrate lyase: aceA.
5) Acetyl-CoA + Glyoxylate <=> (S)-Malate. (S)-Malate + CoA <=> Acetyl-CoA + H2O + Glyoxylate (R00472, EC 2.3.3.9). Catalysed by malate synthase: aceB (KZJ38_13635), KZJ38_17270.
6) (S)-Malate <=> Oxaloacetate. Reaction R00342 (KZJ38_36260), as in step 10 of reaction sequence 3.

## Reaction sequence 7
1) beta-D-Glucose 6-phosphate => D-Glucono-1,5-lactone 6-phosphate. Reaction R02736 (zwf), as in step 1 of reaction sequence 2.
2) D-Glucono-1,5-lactone 6-phosphate => 6-Phospho-D-gluconate. Reaction R02035 (pgl, KZJ38_14960), as in step 2 of reaction sequence 2.
3) 6-Phospho-D-gluconate => 2-Dehydro-3-deoxy-6-phospho-D-gluconate. 6-Phospho-D-gluconate <=> 2-Dehydro-3-deoxy-6-phospho-D-gluconate + H2O (R02036, EC 4.2.1.12). Catalysed by phosphogluconate dehydratase: edd (KZJ38_04350).
4) 2-Dehydro-3-deoxy-6-phospho-D-gluconate <=> D-Glyceraldehyde 3-phosphate + Pyruvate (R05605, EC 4.1.2.14). Catalysed by 2-dehydro-3-deoxyphosphogluconate aldolase / (4S)-4-hydroxy-2-oxoglutarate aldolase: eda (KZJ38_04355).

## Reaction sequence 8
1) Glycine + Lipoylprotein <=> [Protein]-S8-aminomethyldihydrolipoyllysine + CO2 (R03425, EC 1.4.4.2). Catalysed by glycine cleavage system P protein (glycine dehydrogenase): gcvP (KZJ38_01865).
2) [Protein]-S8-aminomethyldihydrolipoyllysine + Tetrahydrofolate <=> Dihydrolipoylprotein + 5,10-Methylenetetrahydrofolate + Ammonia (R04125, EC 2.1.2.10). Catalysed by glycine cleavage system T protein (aminomethyltransferase): gcvT (KZJ38_01855).
3) Dihydrolipoylprotein => Lipoylprotein. Dihydrolipoylprotein + NAD+ <=> Lipoylprotein + NADH + H+ (R03815, EC 1.8.1.4). Catalysed by dihydrolipoyl dehydrogenase: lpdA, KZJ38_33225.
4) From the substrate of step 2: Glycine + Tetrahydrofolate => Ammonia + 5,10-Methylenetetrahydrofolate. Glycine + Tetrahydrofolate + NAD+ <=> 5,10-Methylenetetrahydrofolate + Ammonia + CO2 + NADH + H+ (R01221, EC 1.4.1.27). Catalysed by glycine cleavage system P protein (glycine dehydrogenase): gcvP; dihydrolipoyl dehydrogenase: lpdA, KZJ38_33225; glycine cleavage system T protein (aminomethyltransferase): gcvT; glycine cleavage system H protein: gcvH (KZJ38_01860).

## Reaction sequence 9
1) 3-Phospho-D-glycerate => 3-Phosphonooxypyruvate. 3-Phospho-D-glycerate + NAD+ <=> 3-Phosphonooxypyruvate + NADH + H+ (R01513, EC 1.1.1.95). Catalysed by D-3-phosphoglycerate dehydrogenase / 2-oxoglutarate reductase: KZJ38_00800, KZJ38_29145.
2) 3-Phosphonooxypyruvate => O-Phospho-L-serine. O-Phospho-L-serine + 2-Oxoglutarate <=> 3-Phosphonooxypyruvate + L-Glutamate (R04173, EC 2.6.1.52). Catalysed by phosphoserine aminotransferase: serC (KZJ38_06425), serC (KZJ38_20495).
3) O-Phospho-L-serine => L-Serine. O-Phospho-L-serine + H2O <=> L-Serine + Orthophosphate (R00582, EC 3.1.3.3). Catalysed by phosphoserine phosphatase: serB (KZJ38_10255).

## Reaction sequence 10
1) L-Serine => O-Acetyl-L-serine. L-Serine + Acetyl-CoA <=> O-Acetyl-L-serine + CoA (R00586, EC 2.3.1.30). Catalysed by serine O-acetyltransferase: cysE (KZJ38_13865), KZJ38_24665.
2) O-Acetyl-L-serine + Hydrogen sulfide => L-Cysteine. O-Acetyl-L-serine + Hydrogen sulfide <=> L-Cysteine + Acetate (R00897, EC 2.5.1.47). Catalysed by cysteine synthase: KZJ38_17300.

## Reaction sequence 11
1) Acetyl-CoA <=> Acetyl phosphate. Acetyl-CoA + Orthophosphate <=> CoA + Acetyl phosphate (R00230, EC 2.3.1.8). Catalysed by phosphate acetyltransferase: pta (KZJ38_11940), KZJ38_31390.
2) Acetyl phosphate <=> Acetate. ATP + Acetate <=> ADP + Acetyl phosphate (R00315, EC 2.7.2.1). Catalysed by acetate kinase: KZJ38_31395.

## Reaction sequence 12 (genes listed for only part of it)
1) alpha-D-Glucose => alpha-D-Glucose 6-phosphate. ATP + alpha-D-Glucose <=> ADP + alpha-D-Glucose 6-phosphate (R01786, EC 2.7.1.2). Catalysed by glucokinase: KZJ38_18845. Alternatively: Polyphosphate + alpha-D-Glucose <=> Polyphosphate + alpha-D-Glucose 6-phosphate (R02189, EC 2.7.1.63). Catalysed by polyphosphate glucokinase: KZJ38_05380.
2) alpha-D-Glucose 6-phosphate <=> D-Fructose 6-phosphate. Reaction R13199 (pgi), as in step 9 of reaction sequence 2.
3) D-Fructose 6-phosphate => D-Fructose 1,6-bisphosphate. Reaction R00756 or R05805. No gene is listed for this step.
4) D-Fructose 1,6-bisphosphate <=> Glycerone phosphate + D-Glyceraldehyde 3-phosphate. Reaction R01068 (KZJ38_35110, fba), as in step 5 of reaction sequence 1.
5) Glycerone phosphate <=> D-Glyceraldehyde 3-phosphate. Reaction R01015 (tpiA), as in step 4 of reaction sequence 1.
6) D-Glyceraldehyde 3-phosphate <=> 3-Phospho-D-glyceroyl phosphate. Reaction R01061 (gap), as in step 3 of reaction sequence 1.
7) 3-Phospho-D-glyceroyl phosphate <=> 3-Phospho-D-glycerate. Reaction R01512 (KZJ38_20215), as in step 2 of reaction sequence 1.
8) 3-Phospho-D-glycerate <=> 2-Phospho-D-glycerate. Reaction R01518 (gpmA, KZJ38_26750, KZJ38_04490), as in step 4 of reaction sequence 4.
9) 2-Phospho-D-glycerate <=> Phosphoenolpyruvate. Reaction R00658 (eno), as in step 5 of reaction sequence 4.
10) Phosphoenolpyruvate => Pyruvate. Reaction R00200 (pyk), as in step 6 of reaction sequence 4.

## Reaction sequence 13 (genes listed for only part of it)
1) D-Ribulose 1,5-bisphosphate => 2-Phosphoglycolate + 3-Phospho-D-glycerate. D-Ribulose 1,5-bisphosphate + Oxygen <=> 3-Phospho-D-glycerate + 2-Phosphoglycolate (R03140, EC 4.1.1.39). Catalysed by ribulose-bisphosphate carboxylase large chain: KZJ38_25000; ribulose-bisphosphate carboxylase small chain: KZJ38_25005.
2) 2-Phosphoglycolate => Glycolate. Reaction R01334. No gene is listed for this step.
3) Glycolate + Oxygen => Glyoxylate + Hydrogen peroxide. Reaction R00475. No gene is listed for this step.
4) Hydrogen peroxide => Oxygen. 2 Hydrogen peroxide <=> Oxygen + 2 H2O (R00009, EC 1.11.1.6). Catalysed by catalase: KZJ38_04660, KZJ38_17565, KZJ38_18700, KZJ38_22435, KZJ38_26395, katE (KZJ38_29525), KZJ38_29715.
5) From the product of step 3: Glyoxylate + L-Glutamate => 2-Oxoglutarate + Glycine. Glycine + 2-Oxoglutarate <=> Glyoxylate + L-Glutamate (R00372, EC 2.6.1.44). Catalysed by alanine-glyoxylate transaminase / serine-glyoxylate transaminase / serine-pyruvate transaminase: KZJ38_24495, KZJ38_26080.
  Alternative to step 5: Glyoxylate => Glycine. L-Alanine + Glyoxylate <=> Pyruvate + Glycine (R00369, EC 2.6.1.44). Catalysed by alanine-glyoxylate transaminase / serine-glyoxylate transaminase / serine-pyruvate transaminase: KZJ38_24495, KZJ38_26080.
6) Glycine => L-Serine. 5,10-Methylenetetrahydrofolate + Glycine + H2O <=> Tetrahydrofolate + L-Serine (R00945, EC 2.1.2.1). Catalysed by glycine hydroxymethyltransferase: KZJ38_05120.
7) L-Serine + Glyoxylate <=> Hydroxypyruvate + Glycine (R00588, EC 2.6.1.45). Catalysed by alanine-glyoxylate transaminase / serine-glyoxylate transaminase / serine-pyruvate transaminase: KZJ38_24495, KZJ38_26080.
8) Hydroxypyruvate => D-Glycerate. Reaction R01388 or R01392. No gene is listed for this step.
9) D-Glycerate => 3-Phospho-D-glycerate. Reaction R01514. No gene is listed for this step.
10) From the product of step 7: Glycine => Ammonia. Reaction R01221 (gcvP, lpdA, KZJ38_33225, gcvT, gcvH), as in step 4 of reaction sequence 8.

## Reaction sequence 14 (genes listed for only part of it)
1) Phosphoenolpyruvate => Oxaloacetate. Orthophosphate + Oxaloacetate <=> H2O + Phosphoenolpyruvate + CO2 (R00345, EC 4.1.1.31). Catalysed by phosphoenolpyruvate carboxylase: ppc (KZJ38_15400).
2) Oxaloacetate <=> (S)-Malate. Reaction R00343. No gene is listed for this step.
3) (S)-Malate <=> Pyruvate + CO2. (S)-Malate + NADP+ <=> Pyruvate + CO2 + NADPH + H+ (R00216, EC 1.1.1.40). Catalysed by malate dehydrogenase (oxaloacetate-decarboxylating)(NADP+): KZJ38_02765, KZJ38_04220, KZJ38_24290, KZJ38_25310.
4) Pyruvate => Phosphoenolpyruvate. Reaction R00206. No gene is listed for this step.

## Further reactions
  Acetyl-CoA => Malonyl-CoA. ATP + Acetyl-CoA + HCO3- <=> ADP + Orthophosphate + Malonyl-CoA (R00742, EC 6.4.1.2). Catalysed by acetyl-CoA carboxylase, biotin carboxylase subunit: accC (KZJ38_04090); acetyl-CoA carboxylase carboxyl transferase subunit alpha: KZJ38_13830; acetyl-CoA carboxylase carboxyl transferase subunit beta: accD (KZJ38_36170); acetyl-CoA carboxylase biotin carboxyl carrier protein: accB (KZJ38_04095).
  (R)-Methylmalonyl-CoA <=> Succinyl-CoA (R00833, EC 5.4.99.2). Catalysed by methylmalonyl-CoA mutase: scpA (KZJ38_18585).
  Crotonoyl-CoA <=> (S)-3-Hydroxybutanoyl-CoA. (S)-3-Hydroxybutanoyl-CoA <=> Crotonoyl-CoA + H2O (R03026, EC 4.2.1.150). Catalysed by short-chain-enoyl-CoA hydratase: KZJ38_26100.
  (S)-3-Hydroxybutanoyl-CoA <=> Acetoacetyl-CoA. (S)-3-Hydroxybutanoyl-CoA + NAD+ <=> Acetoacetyl-CoA + NADH + H+ (R01975, EC 1.1.1.35). Catalysed by 3-hydroxyacyl-CoA dehydrogenase: KZJ38_10540, KZJ38_20765.
  Acetoacetyl-CoA <=> Acetyl-CoA. 2 Acetyl-CoA <=> CoA + Acetoacetyl-CoA (R00238, EC 2.3.1.9). Catalysed by acetyl-CoA C-acetyltransferase: KZJ38_00030, KZJ38_10205, KZJ38_10240, KZJ38_26465.
  Pyruvate => Phosphoenolpyruvate. ATP + Pyruvate + H2O <=> AMP + Phosphoenolpyruvate + Orthophosphate (R00199, EC 2.7.9.2). Catalysed by pyruvate, water dikinase: ppsA (KZJ38_13380).
  Acetoacetyl-CoA <=> (R)-3-Hydroxybutanoyl-CoA. (R)-3-Hydroxybutanoyl-CoA + NADP+ <=> Acetoacetyl-CoA + NADPH + H+ (R01977, EC 1.1.1.36). Catalysed by acetoacetyl-CoA reductase: KZJ38_10210.
  (R)-3-Hydroxybutanoyl-CoA <=> Crotonoyl-CoA. (R)-3-Hydroxybutanoyl-CoA <=> Crotonoyl-CoA + H2O (R03027, EC 4.2.1.55). Catalysed by 3-hydroxybutyryl-CoA dehydratase: KZJ38_27760, KZJ38_28450.
  Crotonoyl-CoA => (2S)-Ethylmalonyl-CoA. (2S)-Ethylmalonyl-CoA + NADP+ <=> Crotonoyl-CoA + CO2 + NADPH + H+ (R09291, EC 1.3.1.85). Catalysed by crotonyl-CoA carboxylase/reductase: ccrA (KZJ38_27745).
  CO2 <=> Formylmethanofuran. Formylmethanofuran + 2 Oxidized ferredoxin + H2O <=> Methanofuran + 2 Reduced ferredoxin + CO2 + 2 H+ (R03015, EC 1.2.7.12). Catalysed by formylmethanofuran dehydrogenase subunit A: KZJ38_24955; formylmethanofuran dehydrogenase subunit B: KZJ38_24960; formylmethanofuran dehydrogenase subunit C: KZJ38_24945.
  Formylmethanofuran => 5-Formyl-5,6,7,8-tetrahydromethanopterin. Formylmethanofuran + 5,6,7,8-Tetrahydromethanopterin <=> Methanofuran + 5-Formyl-5,6,7,8-tetrahydromethanopterin (R03390, EC 2.3.1.101). Catalysed by formylmethanofuran--tetrahydromethanopterin N-formyltransferase: fhcD (KZJ38_24950).
  5-Formyl-5,6,7,8-tetrahydromethanopterin <=> 5,10-Methenyltetrahydromethanopterin. 5,10-Methenyltetrahydromethanopterin + H2O <=> 5-Formyl-5,6,7,8-tetrahydromethanopterin + H+ (R03464, EC 3.5.4.27). Catalysed by methenyltetrahydromethanopterin cyclohydrolase: mch (KZJ38_25875).
  Acetate => Acetyl-CoA. ATP + Acetate + CoA <=> AMP + Diphosphate + Acetyl-CoA (R00235, EC 6.2.1.1). Catalysed by acetyl-CoA synthetase: KZJ38_02495, acs (KZJ38_08705), KZJ38_34430.
  10-Formyltetrahydrofolate => 5,10-Methenyltetrahydrofolate. 5,10-Methenyltetrahydrofolate + H2O <=> 10-Formyltetrahydrofolate + H+ (R01655, EC 3.5.4.9). Catalysed by methylenetetrahydrofolate dehydrogenase (NADP+) / methenyltetrahydrofolate cyclohydrolase: folD (KZJ38_14285).
  5,10-Methenyltetrahydrofolate => 5,10-Methylenetetrahydrofolate. 5,10-Methylenetetrahydrofolate + NADP+ <=> 5,10-Methenyltetrahydrofolate + NADPH (R01220, EC 1.5.1.5). Catalysed by methylenetetrahydrofolate dehydrogenase (NADP+) / methenyltetrahydrofolate cyclohydrolase: folD.
  5,10-Methylenetetrahydrofolate => 5-Methyltetrahydrofolate. 5-Methyltetrahydrofolate + NAD+ <=> 5,10-Methylenetetrahydrofolate + NADH + H+ (R07168, EC 1.5.1.54). Catalysed by methylenetetrahydrofolate reductase (NADH): metF (KZJ38_02310).
  Propanoyl-CoA => Propenoyl-CoA. Electron-transferring flavoprotein + Propanoyl-CoA <=> Reduced electron-transferring flavoprotein + Propenoyl-CoA (R04432, EC 1.3.8.1). Catalysed by butyryl-CoA dehydrogenase: KZJ38_00040.
  3-Oxopropanoate => Acetyl-CoA. 3-Oxopropanoate + CoA + NAD+ <=> Acetyl-CoA + CO2 + NADH + H+ (R00705, EC 1.2.1.18, 1.2.1.27). Catalysed by malonate-semialdehyde dehydrogenase (acetylating) / methylmalonate-semialdehyde dehydrogenase: KZJ38_01500, KZJ38_23270, KZJ38_28705.
  3-Oxopropanoate => Acetyl-CoA. 3-Oxopropanoate + CoA + NADP+ <=> Acetyl-CoA + CO2 + NADPH + H+ (R00706, EC 1.2.1.18). Catalysed by malonate-semialdehyde dehydrogenase (acetylating) / methylmalonate-semialdehyde dehydrogenase: KZJ38_01500, KZJ38_23270, KZJ38_28705.
  2-Dehydro-3-deoxy-D-gluconate => 2-Dehydro-3-deoxy-6-phospho-D-gluconate. ATP + 2-Dehydro-3-deoxy-D-gluconate <=> ADP + 2-Dehydro-3-deoxy-6-phospho-D-gluconate (R01541, EC 2.7.1.45). Catalysed by 2-dehydro-3-deoxygluconokinase: KZJ38_10235, KZJ38_25300.
  D-Ribose 5-phosphate <=> 5-Phospho-alpha-D-ribose 1-diphosphate. ATP + D-Ribose 5-phosphate <=> AMP + 5-Phospho-alpha-D-ribose 1-diphosphate (R01049, EC 2.7.6.1). Catalysed by ribose-phosphate pyrophosphokinase: KZJ38_21140.
  2-Oxoglutarate <=> L-Glutamate. L-Glutamate + NADP+ + H2O <=> 2-Oxoglutarate + Ammonia + NADPH + H+ (R00248, EC 1.4.1.3). Catalysed by glutamate dehydrogenase (NAD(P)+): KZJ38_04380.
  Pyruvate => Acetyl-CoA. Pyruvate + CoA + NAD+ <=> Acetyl-CoA + CO2 + NADH + H+ (R00209, EC 1.2.1.104). Catalysed by pyruvate dehydrogenase E1 component: mdeB (KZJ38_10860), aceE (KZJ38_14260); dihydrolipoyl dehydrogenase: lpdA, KZJ38_33225; pyruvate dehydrogenase E2 component (dihydrolipoyllysine-residue acetyltransferase): aceF (KZJ38_14255), KZJ38_35270.
  Succinate semialdehyde <=> 4-Hydroxybutanoic acid. 4-Hydroxybutanoic acid + NAD+ <=> Succinate semialdehyde + NADH + H+ (R01644, EC 1.1.1.61). Catalysed by 4-hydroxybutyrate dehydrogenase: KZJ38_07910.
  Butanoyl-CoA => Crotonoyl-CoA. Butanoyl-CoA + FAD <=> FADH2 + Crotonoyl-CoA (R01175, EC 1.3.8.1). Catalysed by butyryl-CoA dehydrogenase: KZJ38_00040.
  (S)-3-Hydroxybutanoyl-CoA <=> Acetoacetyl-CoA. (S)-3-Hydroxybutanoyl-CoA + NADP+ <=> Acetoacetyl-CoA + NADPH + H+ (R01976, EC 1.1.1.157). Catalysed by 3-hydroxybutyryl-CoA dehydrogenase: KZJ38_08465.
  2-Oxoglutarate => Succinyl-CoA. 2-Oxoglutarate + CoA + NAD+ <=> Succinyl-CoA + CO2 + NADH + H+ (R08549, EC 1.2.1.105). Catalysed by 2-oxoglutarate dehydrogenase E1 component: KZJ38_09400; dihydrolipoyl dehydrogenase: lpdA, KZJ38_33225; 2-oxoglutarate dehydrogenase E2 component (dihydrolipoamide succinyltransferase): odhB.
  alpha-D-Glucose 6-phosphate <=> beta-D-Fructose 6-phosphate (R02740, EC 5.3.1.9). Catalysed by glucose-6-phosphate isomerase: pgi.
  L-Serine => Ammonia + Pyruvate. L-Serine <=> Pyruvate + Ammonia (R00220, EC 4.3.1.17, 4.3.1.19). Catalysed by L-serine dehydratase: KZJ38_01915; threonine dehydratase: KZJ38_10330, ilvA (KZJ38_20840), eutB (KZJ38_29845).
  Ammonia => Carbamoyl phosphate. ATP + Ammonia + HCO3- <=> ADP + Carbamoyl phosphate + H2O (R00150, EC 2.7.2.2). Catalysed by carbamate kinase: arcC (KZJ38_28335).
  Formylmethanofuran => Formate. Formylmethanofuran + H2O <=> Formate + Methanofuran (R08060, EC 1.2.7.12). Catalysed by formylmethanofuran dehydrogenase subunit A: KZJ38_24955; formylmethanofuran dehydrogenase subunit B: KZJ38_24960; formylmethanofuran dehydrogenase subunit C: KZJ38_24945.
  Formate => CO2. Formate + NAD+ <=> H+ + CO2 + NADH (R00519, EC 1.17.1.9). Catalysed by formate dehydrogenase major subunit: fdhF (KZJ38_06365), fdnG (KZJ38_26520); formate dehydrogenase iron-sulfur subunit: KZJ38_06370, fdxH (KZJ38_26525); formate dehydrogenase subunit delta: KZJ38_06360; formate dehydrogenase subunit gamma: KZJ38_06375, KZJ38_26530.
  5,10-Methylenetetrahydromethanopterin => 5,10-Methenyltetrahydromethanopterin. 5,10-Methylenetetrahydromethanopterin + NADP+ <=> 5,10-Methenyltetrahydromethanopterin + NADPH (R08059, EC 1.5.1.-). Catalysed by methylene-tetrahydromethanopterin dehydrogenase: KZJ38_25885.
  D-Gluconic acid => 6-Phospho-D-gluconate. ATP + D-Gluconic acid <=> ADP + 6-Phospho-D-gluconate (R01737, EC 2.7.1.12). Catalysed by gluconokinase: KZJ38_04365.
  Formaldehyde => Formate. S-Formylglutathione + H2O <=> Formate + Glutathione (R00527, EC 3.1.2.12). Catalysed by S-formylglutathione hydrolase: fghA (KZJ38_20100).
  Formaldehyde => Formate. Formaldehyde + NAD+ + H2O <=> Formate + NADH + H+ (R00604, EC 1.2.1.46). Catalysed by glutathione-independent formaldehyde dehydrogenase: KZJ38_11305.
  Formaldehyde => Formate. S-(Hydroxymethyl)glutathione + NAD+ <=> S-Formylglutathione + NADH + H+ (R06983, EC 1.1.1.284). Catalysed by S-(hydroxymethyl)glutathione dehydrogenase / alcohol dehydrogenase: KZJ38_20105.
  Formaldehyde => 5,10-Methylenetetrahydromethanopterin. 5,6,7,8-Tetrahydromethanopterin + Formaldehyde <=> 5,10-Methylenetetrahydromethanopterin + H2O (R08058, EC 4.2.1.147). Catalysed by 5,6,7,8-tetrahydromethanopterin hydro-lyase: fae (KZJ38_25855).
  Formamide => Formate + Ammonia. Formamide + H2O <=> Formate + Ammonia (R00524, EC 3.5.1.49). Catalysed by formamidase: KZJ38_27230, KZJ38_27930, KZJ38_28245.
  D-Glucono-1,5-lactone => D-Gluconic acid. D-Glucono-1,5-lactone + H2O <=> D-Gluconic acid (R01519, EC 3.1.1.17). Catalysed by gluconolactonase: KZJ38_10940, KZJ38_24640, KZJ38_27060, KZJ38_27985, KZJ38_35550.

This pathway is Carbon metabolism - Paraburkholderia edwinii.
KEGG pathway pew01200
Class: Pathway map

Carbon metabolism is the most basic aspect of life. This map presents an overall view of central carbon metabolism, where the number of carbons is shown for each compound denoted by a circle, excluding a cofactor (CoA, CoM, THF, or THMPT) that is replaced by an asterisk. The map contains carbon utilization pathways of glycolysis (map00010), pentose phosphate pathway (map00030), and citrate cycle (map00020), and six known carbon fixation pathways (map00710 and map00720) as well as some pathways of methane metabolism (map00680). The six carbon fixation pathways are: (1) reductive pentose phosphate cycle (Calvin cycle) in plants and cyanobacteria that perform oxygenic photosynthesis, (2) reductive citrate cycle in photosynthetic green sulfur bacteria and some chemolithoautotrophs, (3) 3-hydroxypropionate bi-cycle in photosynthetic green nonsulfur bacteria, two variants of 4-hydroxybutyrate pathways in Crenarchaeota called (4) hydroxypropionate-hydroxybutyrate cycle and (5) dicarboxylate-hydroxybutyrate cycle, and (6) reductive acetyl-CoA pathway in methanogenic bacteria.

## Modules complete in this genome
  Serine biosynthesis, glycerate-3P => serine (M00020)
  Cysteine biosynthesis, serine => cysteine (M00021)
  Citrate cycle, first carbon oxidation, oxaloacetate => 2-oxoglutarate (M00010)
  Citrate cycle, second carbon oxidation, 2-oxoglutarate => oxaloacetate (M00011)
  Glyoxylate cycle (M00012)
  Glycolysis, core module involving three-carbon compounds (M00002)
  Pentose phosphate pathway (Pentose phosphate cycle) (M00004)
  PRPP biosynthesis, ribose-5P => PRPP (M00005)
  Pentose phosphate pathway, oxidative phase, glucose-6P => ribulose-5P (M00006)
  Pentose phosphate pathway, non-oxidative phase, fructose-6P => ribose-5P (M00007)
  Entner-Doudoroff pathway, glucose-6P => glyceraldehyde-3P + pyruvate (M00008)
  Citrate cycle (TCA cycle, Krebs cycle) (M00009)
  Glycine cleavage system (M00621)
  Phosphate acetyltransferase-acetate kinase pathway, acetyl-CoA => acetate (M00579)
  CAM (Crassulacean acid metabolism), dark (M00168)
  Pyruvate oxidation, pyruvate => acetyl-CoA (M00307)
  Reductive pentose phosphate cycle (Calvin cycle) (M00165)
  Methylcitrate cycle (M00982)
